One subsystem of AGORA2 Salmonella enterica subsp enterica serovar Gallinarum str 9, a genome-scale metabolic model of Salmonella enterica subsp enterica serovar Gallinarum str 9, version 2.01: 30 reactions and 22 genes.

reaction | equation | compartment | EC | gene rule | PMID
3-deoxy-D-manno-octulosonic-acid 8-phosphate synthease, reversible | D-Arabinose 5-phosphate + H2O + Phosphoenolpyruvate <-> 3-Deoxy-D-manno-octulosonate 8-phosphate + phosphate | cytosol | 2.5.1.55 | SG9_RS13580 | -
3-deoxy-manno-octulosonate-8-phosphatase | H2O + 3-Deoxy-D-manno-octulosonate 8-phosphate -> 3-Deoxy-D-manno-2-octulosonate + phosphate | cytosol | 3.1.3.45 | SG9_RS22000 | -
3-deoxy-manno-octulosonate cytidylyltransferase | CTP + 3-Deoxy-D-manno-2-octulosonate -> CMP-3-deoxy-D-manno-octulosonate + Diphosphate | cytosol | 2.7.7.38 | SG9_RS11750 | -
3-deoxy-D-manno-octulosonic acid transferase | CMP-3-deoxy-D-manno-octulosonate + KDO-lipid IV(A) <-> CMP + H+ + KDO(2)-lipid IV(A) | cytosol | 2.4.99.13 | - | -
Endotoxin Synthesis (lauroyl transferase) | Dodecanoyl-ACP (n-C12:0ACP) + KDO(2)-lipid IV(A) -> acyl carrier protein + KDO(2)-lipid IV(A) with laurate | cytosol | 2.3.1.- | SG9_RS16315 or SG9_RS12815 or SG9_RS18385 | -
Endotoxin Synthesis (myristoyl transferase) | KDO(2)-lipid IV(A) with laurate + Myristoyl-ACP (n-C14:0ACP) -> acyl carrier protein + KDO(2)-lipid (A) | cytosol | 2.3.1.- | - | -
heptosyltransferase I (LPS core synthesis) | ADP-L-glycero-D-manno-heptose + KDO(2)-lipid (A) -> ADP + H+ + heptosyl-kdo2-lipidA | cytosol | 2.4.1.- | SG9_RS24505 | -
heptosyltransferase II (LPS core synthesis) | ADP-L-glycero-D-manno-heptose + heptosyl-kdo2-lipidA -> ADP + H+ + heptosyl-heptosyl-kdo2-lipidA | cytosol | 2.4.1.- | SG9_RS24510 | -
LPS heptose kinase I (LPS core synthesis) | ATP + heptosyl-heptosyl-kdo2-lipidA -> ADP + H+ + phospho-heptosyl-heptosyl-kdo2-lipidA | cytosol | 2.7.1.166 | SG9_RS24465 | -
heptosyltransferase III (LPS core synthesis) | ADP-L-glycero-D-manno-heptose + phospho-heptosyl-heptosyl-kdo2-lipidA -> ADP + H+ + heptosyl-phospho-heptosyl-heptosyl-kdo2-lipidA | cytosol | 2.4.1.- | SG9_RS24455 | -
LPS heptose kinase II (LPS core synthesis) | ATP + heptosyl-phospho-heptosyl-heptosyl-kdo2-lipidA -> ADP + H+ + phospho-heptosyl-phospho-heptosyl-heptosyl-kdo2-lipidA | cytosol | 2.7.1.167 | SG9_RS24490 | -
3-deoxy-D-manno-octulosonic acid transferase III (LPS core biosynthesis) | CMP-3-deoxy-D-manno-octulosonate + phospho-heptosyl-phospho-heptosyl-heptosyl-kdo2-lipidA -> CMP + H+ + kdo-phospho-heptosyl-phospho-heptosyl-heptosyl-kdo2-lipidA | cytosol | 2.4.99.12 | - | -
rhamnosyltransferase I (LPS core biosynthesis) | dTDP-L-rhamnose + kdo-phospho-heptosyl-phospho-heptosyl-heptosyl-kdo2-lipidA -> dTDP + H+ + inner core oligosaccharide lipid A (E coli) | cytosol | 2.4.1.- | - | -
glucosyltransferase I (LPS core synthesis) | inner core oligosaccharide lipid A (E coli) + UDPglucose -> glucosyl-inner core oligosaccharide lipid A + H+ + UDP | cytosol | 2.4.1.- | SG9_RS24460 | -
galactosyltransferase I (LPS core synthesis) | glucosyl-inner core oligosaccharide lipid A + UDPglucose -> galactosyl-glucosyl-inner core oligosaccharide lipid A + H+ + UDP | cytosol | 2.4.1.- | SG9_RS24475 | -
glucosyltransferase II (LPS core synthesis) | galactosyl-glucosyl-inner core oligosaccharide lipid A + UDPglucose -> glucosyl-galactosyl-glucosyl-inner core oligosaccharide lipid A + H+ + UDP | cytosol | 2.4.1.- | - | -
glucosyltransferase III (LPS core synthesis) | glucosyl-galactosyl-glucosyl-inner core oligosaccharide lipid A + UDPglucose -> glucosyl-glucosyl-galactosyl-glucosyl-inner core oligosaccharide lipid A + H+ + UDP | cytosol | 2.4.1.- | - | -
heptosyltransferase IV (LPS core synthesis) | ADP-L-glycero-D-manno-heptose + glucosyl-glucosyl-galactosyl-glucosyl-inner core oligosaccharide lipid A -> ADP + core oligosaccharide lipid A + H+ | cytosol | 2.4.1.56 | SG9_RS24495 | -
3-deoxy-D-manno-octulosonic acid transferase | CMP-3-deoxy-D-manno-octulosonate + 2,3,23-Tetrakis(beta-hydroxymyristoyl)-D-glucosaminyl-1,6-beta-D-glucosamine 1,4-bisphosphate -> CMP + H+ + KDO-lipid IV(A) | cytosol | 2.4.99.12 | - | -
sedoheptulose 7-phosphate isomerase (reversible) | Sedoheptulose 7-phosphate <-> D-Glycero-D-manno-heptose 7-phosphate | cytosol | 5.3.1.- | - | -
D-glycero-D-manno-heptose 7-phosphate kinase | ATP + D-Glycero-D-manno-heptose 7-phosphate -> ADP + D-Glycero-D-manno-heptose 1,7-bisphosphate + H+ | cytosol | 2.7.1.167, 2.7.7.70 | - | -
D-glycero-D-manno-heptose 1,7-bisphosphate phosphatase | D-Glycero-D-manno-heptose 1,7-bisphosphate + H2O -> D-Glycero-D-manno-heptose 1-phosphate + phosphate | cytosol | 3.1.3.82, 3.1.3.83 | SG9_RS08660 | -
D-glycero-D-manno-hepose 1-phosphate adenyltransferase | ATP + D-Glycero-D-manno-heptose 1-phosphate + H+ -> ADP-D-glycero-D-manno-heptose + Diphosphate | cytosol | 2.7.1.167, 2.7.7.70 | - | -
ADP-D-glycero-D-manno-heptose epimerase | ADP-D-glycero-D-manno-heptose -> ADP-L-glycero-D-manno-heptose | cytosol | 5.1.3.20 | SG9_RS24515 | -
dTDP-4-dehydrorhamnose reductase, reversible | dTDP-4-dehydro-6-deoxy-L-mannose(2-) + H+ + NADPH <-> dTDP-L-rhamnose + NADP+ | cytosol | 1.1.1.133 | SG9_RS17000 | -
UDP-3-O-acetylglucosamine deacetylase | H2O + UDP-3-O-(3-hydroxytetradecanoyl)-N-acetylglucosamine -> Acetate + UDP-3-O-(3-hydroxytetradecanoyl)-D-glucosamine | cytosol | 3.5.1.108 | SG9_RS08110 | -
UDP-3-O-(3-hydroxymyristoyl)glucosamine acyltransferase | (R)-3-Hydroxytetradecanoyl-[acyl-carrier protein] + UDP-3-O-(3-hydroxytetradecanoyl)-D-glucosamine -> acyl carrier protein + H+ + UDP-2,3-bis(3-hydroxytetradecanoyl)glucosamine | cytosol | 2.3.1.191 | SG9_RS08550 | -
Lipid A disaccaride synthase | 2,3-Bis(3-hydroxytetradecanoyl)-beta-D-glucosaminyl 1-phosphate + UDP-2,3-bis(3-hydroxytetradecanoyl)glucosamine -> H+ + Lipid A Disaccharide + UDP | cytosol | 2.4.1.182 | SG9_RS08565 | -
Tetraacyldisaccharide 4kinase | ATP + Lipid A Disaccharide -> ADP + H+ + 2,3,23-Tetrakis(beta-hydroxymyristoyl)-D-glucosaminyl-1,6-beta-D-glucosamine 1,4-bisphosphate | cytosol | 2.7.1.130 | SG9_RS11735 | -
UDP-sugar hydrolase | H2O + UDP-2,3-bis(3-hydroxytetradecanoyl)glucosamine -> 2 H+ + 2,3-Bis(3-hydroxytetradecanoyl)-beta-D-glucosaminyl 1-phosphate + UMP | cytosol | 3.6.1.45 | SG9_RS09920 | -

Genes: SG9_RS24515, SG9_RS16315, SG9_RS12815, SG9_RS18385, SG9_RS24475, SG9_RS24460, SG9_RS08660, SG9_RS24465, SG9_RS24490, SG9_RS24505, SG9_RS24510, SG9_RS24455, SG9_RS24495, SG9_RS11750, SG9_RS22000, SG9_RS13580, SG9_RS08565, SG9_RS17000, SG9_RS11735, SG9_RS08550, SG9_RS08110, SG9_RS09920

Subsystem: Lipopolysaccharide biosynthesis